One subsystem of AGORA2 Staphylococcus aureus subsp aureus 21262, a genome-scale metabolic model of Staphylococcus aureus subsp aureus 21262, version 2.01: 6 reactions and 5 genes.

1. Dimethylallyltranstransferase, EC 2.5.1.1
   Dimethylallyl diphosphate + Isopentenyl diphosphate → Geranyl diphosphate + Diphosphate  (cytosol)
   Genes: unknown genes and SA21262_RS10410

2. Geranyltranstransferase, EC 2.5.1.10
   Geranyl diphosphate + Isopentenyl diphosphate → Farnesyl diphosphate + Diphosphate  (cytosol)
   Genes: unknown gene and SA21262_RS10410 and unknown genes

3. farnesyl-diphosphate:farnesyl-diphosphate farnesyltransferase (4,4-diapophytoene forming)
   2 Farnesyl diphosphate → Dehydrosqualene + 2 Diphosphate  (cytosol)
   Genes: SA21262_RS15660

4. Farnesyltranstransferase, EC 2.5.1.29
   Farnesyl diphosphate + Isopentenyl diphosphate → 2-trans,6-trans,10-trans-geranylgeranyl diphosphate(3-) + Diphosphate  (cytosol)
   Genes: SA21262_RS09860 or SA21262_RS09870

5. Farnesyltranstransferase (Trans, Trans, Cis-Geranylgeranyl Diphosphate-Generating), EC 2.5.1.-
   Farnesyl diphosphate + Isopentenyl diphosphate → Diphosphate + trans,trans,cis-Geranylgeranyl diphosphate  (cytosol)
   Genes: SA21262_RS05060

6. (R)-Mevalonate:NADP+ Oxidoreductase (Coa Acylating), EC 1.1.1.34
   CoA + (R)-mevalonate + 2 NADP+ ⇌ 2 H+ + Hydroxymethylglutaryl-CoA + 2 NADPH  (cytosol)

Genes: SA21262_RS10410, SA21262_RS15660, SA21262_RS09860, SA21262_RS09870, SA21262_RS05060

Subsystem: Cholesterol metabolism